Pathway: ABC transporters - Thalassospira sp. B30-1
KEGG pathway thad02010
Organism: Thalassospira sp. B30-1 (Prokaryotes > Bacteria > Alphaproteobacteria > Thalassospira)
Derived from the reference map by orthology, which does not show that the pathway is active here.
Only part of this genome's gene assignments is listed here.
Class: Environmental Information Processing > Membrane transport

Interactions and regulation (reference wiring, genes placed by orthology):
- Orthophosphate is linked to the complex of pstA + pstC (relation type not given).
- Nitrate/Nitrite/Cyanate is linked to ntrB (relation type not given).
- Orthophosphoric monoester is linked to the complex of phnC + phnE + phnD (relation type not given).
- Spermidine/Putrescine is linked to IT971_18135 [potD] (relation type not given).
- Fe3+ is linked to IT971_08865 [afuB] (relation type not given).
- Molybdate is linked to modA (relation type not given).
- L-Amino acid is linked to IT971_09660 [aapM] (relation type not given).
- Lipopolysaccharide is linked to the complex of lptB + lptG + lptF (relation type not given).
- Heme is linked to the complex of ccmA + ccmB (relation type not given).
- L-Valine/L-Leucine/L-Isoleucine is linked to the complex of IT971_18360 [livH] + IT971_02010 [livK] (relation type not given).
- D-Methionine is linked to IT971_06155 [metN] (relation type not given).
- Urea is linked to the complex of urtE + urtD + urtC + urtB + urtA (relation type not given).
- Oligopeptide is linked to oppB (relation type not given).
- Dipeptide/Heme/5-Aminolevulinate is linked to dppD (relation type not given).
- Phospholipid is linked to mlaD (relation type not given).
- Adenosine/Inosine/Uridine is linked to IT971_09605 [nupC] (relation type not given).
- Zinc cation is linked to znuC (relation type not given).
- D-Xylose is linked to xylF (relation type not given).
- Cobalt ion is linked to the complex of cbiQ + cbiM (relation type not given).
- Nickel is linked to the complex of cbiQ + cbiM + IT971_09800 [cbiK] (relation type not given).
- Biotin is linked to IT971_19420 [bioY] (relation type not given).
- D-Fructose is linked to the complex of IT971_17740 [frcA] + IT971_17735 [frcC] (relation type not given).
- Biotin is linked to IT971_19420 [bioY] (relation type not given).
- sn-Glycerol 3-phosphate is linked to ugpE (relation type not given).

Genes:
- IT971_18360: branched-chain amino acid ABC transporter permease [K01997]
- IT971_02010: ABC transporter substrate-binding protein [K01999]
- cbiM (IT971_09795): cobalt/nickel transport system permease protein [K02007]
- cbiQ (IT971_09785): cobalt/nickel transport system permease protein [K02008]
- IT971_08865: iron ABC transporter permease [K02011]
- modA (IT971_17050): molybdate transport system substrate-binding protein [K02020]
- pstC (IT971_18990): phosphate transport system permease protein [K02037]
- pstA (IT971_18985): phosphate transport system permease protein [K02038]
- phnC (IT971_00775): phosphonate transport system ATP-binding protein [K02041; EC 7.3.2.2]
- phnC (IT971_02940): phosphonate transport system ATP-binding protein [K02041; EC 7.3.2.2]
- phnC (IT971_10425): phosphonate transport system ATP-binding protein [K02041; EC 7.3.2.2]
- phnE (IT971_00785): phosphonate transport system permease protein [K02042]
- phnE (IT971_02930): phosphonate transport system permease protein [K02042]
- phnE (IT971_02935): phosphonate transport system permease protein [K02042]
- phnE (IT971_10415): phosphonate transport system permease protein [K02042]
- phnD (IT971_00780): phosphonate transport system substrate-binding protein [K02044]
- phnD (IT971_02945): phosphonate transport system substrate-binding protein [K02044]
- phnD (IT971_10420): phosphonate transport system substrate-binding protein [K02044]
- mlaD (IT971_07390): phospholipid/cholesterol/gamma-HCH transport system substrate-binding protein [K02067]
- IT971_06155: ATP-binding cassette domain-containing protein [K02071]
- ccmA (IT971_18395): heme exporter protein A [K02193; EC 7.6.2.5]
- ccmB (IT971_18400): heme exporter protein B [K02194]
- ccmD (IT971_18410): heme exporter protein D [K02196]
- IT971_19420: biotin transporter BioY [K03523]
- macB (IT971_14830): macrolide transport system ATP-binding/permease protein [K05685; EC 7.6.2.-]
- ugpE (IT971_10135): sn-glycerol-3-phosphate ABC transporter permease UgpE [K05815]
- lptB (IT971_20950): lipopolysaccharide export system ATP-binding protein [K06861; EC 7.5.2.5]
- lptF (IT971_12925): lipopolysaccharide export system permease protein [K07091]
- ftsE (IT971_18860): cell division transport system ATP-binding protein [K09812]
- znuC (IT971_08405): zinc transport system ATP-binding protein [K09817; EC 7.2.2.20]
- IT971_09660: amino acid ABC transporter permease [K09971]
- IT971_09800: DUF4198 domain-containing protein [K10094]
- xylF (IT971_14065): D-xylose transport system substrate-binding protein [K10543]
- IT971_17735: ABC transporter permease [K10553]
- IT971_17740: sugar ABC transporter ATP-binding protein [K10554]
- IT971_18135: extracellular solute-binding protein [K11069]
- IT971_02835: ATP-binding cassette domain-containing protein [K11085; EC 7.5.2.6]
- lptG (IT971_12930): lipopolysaccharide export system permease protein [K11720]
- urtA (IT971_19480): urea transport system substrate-binding protein [K11959]
- urtB (IT971_19475): urea transport system permease protein [K11960]
- urtC (IT971_19470): urea transport system permease protein [K11961]
- urtD (IT971_19465): urea transport system ATP-binding protein [K11962]
- urtE (IT971_19460): urea transport system ATP-binding protein [K11963]
- dppD (IT971_03005): dipeptide transport system ATP-binding protein [K12371]
- IT971_02605: ATP-binding cassette domain-containing protein [K12541]
- IT971_19875: ABC transporter ATP-binding protein [K13896]
- ntrB (IT971_18755): nitrate/nitrite transport system permease protein [K15577]
- oppB (IT971_15890): oligopeptide transport system permease protein [K15581]
- IT971_09605: ABC transporter permease [K23536]
